A KEGG organism pathway
Organism: Halomonas cupida (Prokaryotes > Bacteria > other Gammaproteobacteria > Halomonas)
Derived from the reference map by orthology, which does not show that the pathway is active here.

Reaction sequence 1:
1. alpha-D-Glucose => alpha-D-Glucose 6-phosphate. ATP + alpha-D-Glucose <=> ADP + alpha-D-Glucose 6-phosphate (R01786, EC 2.7.1.2). Catalysed by glucokinase: glk (MRB56_18375).
2. alpha-D-Glucose 6-phosphate <=> D-Fructose 6-phosphate (R13199, EC 5.3.1.9). Catalysed by glucose-6-phosphate isomerase: pgi (MRB56_00910), pgi (MRB56_17590), pgi (MRB56_19685).
3. D-Fructose 6-phosphate => D-Fructose 1,6-bisphosphate. ATP + D-Fructose 6-phosphate <=> ADP + D-Fructose 1,6-bisphosphate (R00756, EC 2.7.1.11). Catalysed by ATP-dependent phosphofructokinase / diphosphate-dependent phosphofructokinase: MRB56_09435.
4. D-Fructose 1,6-bisphosphate <=> Glycerone phosphate + D-Glyceraldehyde 3-phosphate (R01068, EC 4.1.2.13). Catalysed by fructose-bisphosphate aldolase, class II: fba (MRB56_01325); fructose-bisphosphate aldolase, class I: MRB56_01350.
5. Glycerone phosphate <=> D-Glyceraldehyde 3-phosphate. D-Glyceraldehyde 3-phosphate <=> Glycerone phosphate (R01015, EC 5.3.1.1). Catalysed by triosephosphate isomerase (TIM): tpiA (MRB56_01180).
6. D-Glyceraldehyde 3-phosphate <=> 3-Phospho-D-glyceroyl phosphate. D-Glyceraldehyde 3-phosphate + Orthophosphate + NAD+ <=> 3-Phospho-D-glyceroyl phosphate + NADH + H+ (R01061, EC 1.2.1.12). Catalysed by glyceraldehyde 3-phosphate dehydrogenase (phosphorylating): gap (MRB56_00920), MRB56_09570.
7. 3-Phospho-D-glyceroyl phosphate <=> 3-Phospho-D-glycerate. ATP + 3-Phospho-D-glycerate <=> ADP + 3-Phospho-D-glyceroyl phosphate (R01512, EC 2.7.2.3). Catalysed by phosphoglycerate kinase: MRB56_01330.
8. 3-Phospho-D-glycerate <=> 2-Phospho-D-glycerate. 2-Phospho-D-glycerate <=> 3-Phospho-D-glycerate (R01518, EC 5.4.2.12). Catalysed by 2,3-bisphosphoglycerate-independent phosphoglycerate mutase: gpmI (MRB56_00170).
9. 2-Phospho-D-glycerate <=> Phosphoenolpyruvate. 2-Phospho-D-glycerate <=> Phosphoenolpyruvate + H2O (R00658, EC 4.2.1.11). Catalysed by enolase 1/2/3: eno (MRB56_03490).
10. Phosphoenolpyruvate => Pyruvate. ATP + Pyruvate <=> ADP + Phosphoenolpyruvate (R00200, EC 2.7.1.40). Catalysed by pyruvate kinase: pyk (MRB56_04805).

Reaction sequence 2:
1. Acetyl-CoA + Oxaloacetate <=> Citrate. Citrate + CoA <=> Acetyl-CoA + H2O + Oxaloacetate (R00351, EC 2.3.3.1, 2.3.3.5). Catalysed by citrate synthase: gltA (MRB56_16940); 2-methylcitrate synthase: prpC (MRB56_17130).
2. Citrate => Isocitrate. Citrate <=> cis-Aconitate + H2O (R01325, EC 4.2.1.3). Catalysed by aconitate hydratase 2 / 2-methylisocitrate dehydratase: acnB (MRB56_12405); aconitate hydratase A / 2-methylisocitrate dehydratase: acnA (MRB56_02955), acnA (MRB56_15310). Then: Isocitrate <=> cis-Aconitate + H2O (R01900, EC 4.2.1.3). Catalysed by aconitate hydratase 2 / 2-methylisocitrate dehydratase: acnB; aconitate hydratase A / 2-methylisocitrate dehydratase: acnA. Alternatively: Citrate <=> Isocitrate (R01324, EC 4.2.1.3). Catalysed by aconitate hydratase 2 / 2-methylisocitrate dehydratase: acnB; aconitate hydratase A / 2-methylisocitrate dehydratase: acnA.
3. Isocitrate => 2-Oxoglutarate. Isocitrate + NADP+ <=> Oxalosuccinate + NADPH + H+ (R01899, EC 1.1.1.42). Catalysed by isocitrate dehydrogenase: icd (MRB56_16660). Then: Oxalosuccinate <=> 2-Oxoglutarate + CO2 (R00268, EC 1.1.1.42). Catalysed by isocitrate dehydrogenase: icd. Alternatively: Isocitrate + NADP+ <=> 2-Oxoglutarate + CO2 + NADPH + H+ (R00267, EC 1.1.1.42). Catalysed by isocitrate dehydrogenase: icd.
4. 2-Oxoglutarate + Enzyme N6-(lipoyl)lysine => [Dihydrolipoyllysine-residue succinyltransferase] S-succinyldihydrolipoyllysine. 2-Oxoglutarate + Thiamin diphosphate <=> 3-Carboxy-1-hydroxypropyl-ThPP + CO2 (R00621, EC 1.2.4.2). Catalysed by 2-oxoglutarate dehydrogenase E1 component: MRB56_16915. Then: 3-Carboxy-1-hydroxypropyl-ThPP + Enzyme N6-(lipoyl)lysine <=> [Dihydrolipoyllysine-residue succinyltransferase] S-succinyldihydrolipoyllysine + Thiamin diphosphate (R03316, EC 1.2.4.2). Catalysed by 2-oxoglutarate dehydrogenase E1 component: MRB56_16915. Alternatively: 2-Oxoglutarate + Enzyme N6-(lipoyl)lysine <=> [Dihydrolipoyllysine-residue succinyltransferase] S-succinyldihydrolipoyllysine + CO2 (R01700, EC 1.2.4.2). Catalysed by 2-oxoglutarate dehydrogenase E1 component: MRB56_16915.
5. [Dihydrolipoyllysine-residue succinyltransferase] S-succinyldihydrolipoyllysine => Succinyl-CoA + Enzyme N6-(dihydrolipoyl)lysine. Succinyl-CoA + Enzyme N6-(dihydrolipoyl)lysine <=> CoA + [Dihydrolipoyllysine-residue succinyltransferase] S-succinyldihydrolipoyllysine (R02570, EC 2.3.1.61). Catalysed by 2-oxoglutarate dehydrogenase E2 component (dihydrolipoamide succinyltransferase): odhB (MRB56_16910).
6. Enzyme N6-(dihydrolipoyl)lysine => Enzyme N6-(lipoyl)lysine. Enzyme N6-(dihydrolipoyl)lysine + NAD+ <=> Enzyme N6-(lipoyl)lysine + NADH + H+ (R07618, EC 1.8.1.4). Catalysed by dihydrolipoyl dehydrogenase: lpdA (MRB56_16905).
7. Succinyl-CoA <=> Succinate. ATP + Succinate + CoA <=> ADP + Orthophosphate + Succinyl-CoA (R00405, EC 6.2.1.5). Catalysed by succinyl-CoA synthetase alpha subunit: sucD (MRB56_16895); succinyl-CoA synthetase beta subunit: sucC (MRB56_16900).
8. Succinate <=> Fumarate. Quinone + Succinate <=> Hydroquinone + Fumarate (R02164, EC 1.3.5.1). Catalysed by succinate dehydrogenase flavoprotein subunit: sdhA (MRB56_16925); succinate dehydrogenase iron-sulfur subunit: MRB56_16920; succinate dehydrogenase cytochrome b subunit: sdhC (MRB56_16935); succinate dehydrogenase membrane anchor subunit: sdhD (MRB56_16930).
9. Fumarate <=> (S)-Malate. (S)-Malate <=> Fumarate + H2O (R01082, EC 4.2.1.2). Catalysed by fumarate hydratase, class I: MRB56_11700; fumarate hydratase, class II: MRB56_13075.
10. (S)-Malate <=> Oxaloacetate. (S)-Malate + NAD+ <=> Oxaloacetate + NADH + H+ (R00342, EC 1.1.1.37). Catalysed by malate dehydrogenase: MRB56_18005.

Reaction sequence 3:
1. Oxaloacetate + Propanoyl-CoA <=> 2-Methylcitrate. 2-Methylcitrate + CoA <=> Propanoyl-CoA + Oxaloacetate + H2O (R00931, EC 2.3.3.5). Catalysed by 2-methylcitrate synthase: prpC.
2. 2-Methylcitrate => 2-Methyl-trans-aconitate. 2-Methylcitrate <=> 2-Methyl-trans-aconitate + H2O (R11263, EC 4.2.1.117). Catalysed by 2-methylcitrate dehydratase (2-methyl-trans-aconitate forming): acnD (MRB56_17125).
3. 2-Methyl-trans-aconitate <=> (Z)-But-2-ene-1,2,3-tricarboxylate (R11264, EC 5.3.3.-). Catalysed by 2-methylaconitate isomerase: prpF (MRB56_17120).
* Alternative to steps 2-3: 2-Methylcitrate => (Z)-But-2-ene-1,2,3-tricarboxylate. 2-Methylcitrate <=> (Z)-But-2-ene-1,2,3-tricarboxylate + H2O (R04424, EC 4.2.1.79). Catalysed by 2-methylcitrate dehydratase: MRB56_17115.
4. (Z)-But-2-ene-1,2,3-tricarboxylate <=> (2S,3R)-3-Hydroxybutane-1,2,3-tricarboxylate. (2S,3R)-3-Hydroxybutane-1,2,3-tricarboxylate <=> (Z)-But-2-ene-1,2,3-tricarboxylate + H2O (R04425, EC 4.2.1.99). Catalysed by aconitate hydratase 2 / 2-methylisocitrate dehydratase: acnB; aconitate hydratase A / 2-methylisocitrate dehydratase: acnA.
5. (2S,3R)-3-Hydroxybutane-1,2,3-tricarboxylate <=> Succinate. (2S,3R)-3-Hydroxybutane-1,2,3-tricarboxylate <=> Pyruvate + Succinate (R00409, EC 4.1.3.30). Catalysed by isocitrate/methylisocitrate lyase: MRB56_16700; methylisocitrate lyase: prpB (MRB56_17135).
6. Succinate <=> Fumarate. Reaction R02164 (sdhA, MRB56_16920, sdhC, sdhD), as in step 8 of reaction sequence 2.
7. Fumarate <=> (S)-Malate. Reaction R01082 (MRB56_11700, MRB56_13075), as in step 9 of reaction sequence 2.
8. (S)-Malate <=> Oxaloacetate. Reaction R00342 (MRB56_18005), as in step 10 of reaction sequence 2.

Reaction sequence 4:
1. D-Fructose 6-phosphate + D-Glyceraldehyde 3-phosphate <=> D-Erythrose 4-phosphate + D-Xylulose 5-phosphate (R01067, EC 2.2.1.1). Catalysed by transketolase: tkt (MRB56_01355), MRB56_15415, MRB56_15420, tkt (MRB56_19165).
2. D-Erythrose 4-phosphate + D-Fructose 6-phosphate <=> Sedoheptulose 7-phosphate + D-Glyceraldehyde 3-phosphate. Sedoheptulose 7-phosphate + D-Glyceraldehyde 3-phosphate <=> D-Erythrose 4-phosphate + D-Fructose 6-phosphate (R08575, EC 2.2.1.2). Catalysed by transaldolase: tal (MRB56_14665), tal (MRB56_19160).
3. Sedoheptulose 7-phosphate + D-Glyceraldehyde 3-phosphate <=> D-Ribose 5-phosphate + D-Xylulose 5-phosphate (R01641, EC 2.2.1.1). Catalysed by transketolase: tkt, MRB56_15415, MRB56_15420.
4. D-Xylulose 5-phosphate <=> D-Ribulose 5-phosphate. D-Ribulose 5-phosphate <=> D-Xylulose 5-phosphate (R01529, EC 5.1.3.1). Catalysed by ribulose-phosphate 3-epimerase: rpe (MRB56_17240).
5. D-Ribulose 5-phosphate <=> D-Ribose 5-phosphate. D-Ribose 5-phosphate <=> D-Ribulose 5-phosphate (R01056, EC 5.3.1.6). Catalysed by ribose 5-phosphate isomerase A: rpiA (MRB56_00110); ribose 5-phosphate isomerase B: MRB56_19155.

Reaction sequence 5:
1. Acetyl-CoA + Oxaloacetate <=> Citrate. Reaction R00351 (gltA, prpC), as in step 1 of reaction sequence 2.
2. Citrate => cis-Aconitate. Reaction R01325 (acnB, acnA), as in step 2 of reaction sequence 2.
3. cis-Aconitate => Isocitrate. Reaction R01900 (acnB, acnA), as in step 2 of reaction sequence 2.
4. Isocitrate => Glyoxylate. Isocitrate <=> Succinate + Glyoxylate (R00479, EC 4.1.3.1). Catalysed by isocitrate/methylisocitrate lyase: MRB56_16700.
5. Acetyl-CoA + Glyoxylate <=> (S)-Malate. (S)-Malate + CoA <=> Acetyl-CoA + H2O + Glyoxylate (R00472, EC 2.3.3.9). Catalysed by malate synthase: MRB56_00680.
6. (S)-Malate <=> Oxaloacetate. Reaction R00342 (MRB56_18005), as in step 10 of reaction sequence 2.

Reaction sequence 6:
1. beta-D-Glucose 6-phosphate => D-Glucono-1,5-lactone 6-phosphate. beta-D-Glucose 6-phosphate + NADP+ <=> D-Glucono-1,5-lactone 6-phosphate + NADPH + H+ (R02736, EC 1.1.1.363, 1.1.1.49). Catalysed by glucose-6-phosphate 1-dehydrogenase: zwf (MRB56_18430).
2. D-Glucono-1,5-lactone 6-phosphate => 6-Phospho-D-gluconate. D-Glucono-1,5-lactone 6-phosphate + H2O <=> 6-Phospho-D-gluconate (R02035, EC 3.1.1.31). Catalysed by 6-phosphogluconolactonase: pgl (MRB56_18425); 6-phosphogluconolactonase: MRB56_02050, MRB56_15315.
3. 6-Phospho-D-gluconate => 2-Dehydro-3-deoxy-6-phospho-D-gluconate. 6-Phospho-D-gluconate <=> 2-Dehydro-3-deoxy-6-phospho-D-gluconate + H2O (R02036, EC 4.2.1.12). Catalysed by phosphogluconate dehydratase: edd (MRB56_18370).
4. 2-Dehydro-3-deoxy-6-phospho-D-gluconate <=> D-Glyceraldehyde 3-phosphate + Pyruvate (R05605, EC 4.1.2.14). Catalysed by 2-dehydro-3-deoxyphosphogluconate aldolase / (4S)-4-hydroxy-2-oxoglutarate aldolase: MRB56_18420.

Reaction sequence 7:
1. Glycine + Lipoylprotein <=> [Protein]-S8-aminomethyldihydrolipoyllysine + CO2 (R03425, EC 1.4.4.2). Catalysed by glycine cleavage system P protein (glycine dehydrogenase): gcvP (MRB56_11840).
2. [Protein]-S8-aminomethyldihydrolipoyllysine + Tetrahydrofolate <=> Dihydrolipoylprotein + 5,10-Methylenetetrahydrofolate + Ammonia (R04125, EC 2.1.2.10). Catalysed by glycine cleavage system T protein (aminomethyltransferase): gcvT (MRB56_11825).
3. Dihydrolipoylprotein => Lipoylprotein. Dihydrolipoylprotein + NAD+ <=> Lipoylprotein + NADH + H+ (R03815, EC 1.8.1.4). Catalysed by dihydrolipoyl dehydrogenase: lpdA.
4. From the substrate of step 2: Glycine + Tetrahydrofolate => Ammonia + 5,10-Methylenetetrahydrofolate. Glycine + Tetrahydrofolate + NAD+ <=> 5,10-Methylenetetrahydrofolate + Ammonia + CO2 + NADH + H+ (R01221, EC 1.4.1.27). Catalysed by glycine cleavage system P protein (glycine dehydrogenase): gcvP; dihydrolipoyl dehydrogenase: lpdA; glycine cleavage system T protein (aminomethyltransferase): gcvT; glycine cleavage system H protein: gcvH (MRB56_11835).

Reaction sequence 8:
1. 3-Phospho-D-glycerate => 3-Phosphonooxypyruvate. 3-Phospho-D-glycerate + NAD+ <=> 3-Phosphonooxypyruvate + NADH + H+ (R01513, EC 1.1.1.95). Catalysed by D-3-phosphoglycerate dehydrogenase / 2-oxoglutarate reductase: serA (MRB56_00470).
2. 3-Phosphonooxypyruvate => O-Phospho-L-serine. O-Phospho-L-serine + 2-Oxoglutarate <=> 3-Phosphonooxypyruvate + L-Glutamate (R04173, EC 2.6.1.52). Catalysed by phosphoserine aminotransferase: serC (MRB56_10085).
3. O-Phospho-L-serine => L-Serine. O-Phospho-L-serine + H2O <=> L-Serine + Orthophosphate (R00582, EC 3.1.3.3). Catalysed by phosphoserine phosphatase: serB (MRB56_17570).

Reaction sequence 9:
1. L-Serine => O-Acetyl-L-serine. L-Serine + Acetyl-CoA <=> O-Acetyl-L-serine + CoA (R00586, EC 2.3.1.30). Catalysed by serine O-acetyltransferase: cysE (MRB56_19395).
2. O-Acetyl-L-serine + Hydrogen sulfide => L-Cysteine. O-Acetyl-L-serine + Hydrogen sulfide <=> L-Cysteine + Acetate (R00897, EC 2.5.1.47). Catalysed by cysteine synthase: MRB56_14860, cysK (MRB56_15275).

Reaction sequence 10:
1. Acetyl-CoA <=> Acetyl phosphate. Acetyl-CoA + Orthophosphate <=> CoA + Acetyl phosphate (R00230, EC 2.3.1.8). Catalysed by phosphate acetyltransferase: pta (MRB56_06750); phosphate acetyltransferase: pta (MRB56_06905).
2. Acetyl phosphate <=> Acetate. ATP + Acetate <=> ADP + Acetyl phosphate (R00315, EC 2.7.2.1). Catalysed by acetate kinase: MRB56_06910.

Reaction sequence 11 (genes listed for only part of it):
1. CO2 + D-Ribulose 1,5-bisphosphate => 3-Phospho-D-glycerate. Reaction R00024. No gene is listed for this step.
2. 3-Phospho-D-glycerate <=> 3-Phospho-D-glyceroyl phosphate. Reaction R01512 (MRB56_01330), as in step 7 of reaction sequence 1.
3. 3-Phospho-D-glyceroyl phosphate <=> D-Glyceraldehyde 3-phosphate. Reaction R01061 (gap, MRB56_09570), as in step 6 of reaction sequence 1.
4. D-Glyceraldehyde 3-phosphate <=> Glycerone phosphate. Reaction R01015 (tpiA), as in step 5 of reaction sequence 1.
5. D-Glyceraldehyde 3-phosphate + Glycerone phosphate <=> D-Fructose 1,6-bisphosphate. Reaction R01068 (fba, MRB56_01350), as in step 4 of reaction sequence 1.
6. D-Fructose 1,6-bisphosphate => D-Fructose 6-phosphate. Reaction R00762. No gene is listed for this step.
7. D-Fructose 6-phosphate + D-Glyceraldehyde 3-phosphate <=> D-Erythrose 4-phosphate + D-Xylulose 5-phosphate. Reaction R01067 (tkt, MRB56_15415, MRB56_15420), as in step 1 of reaction sequence 4.
8. D-Erythrose 4-phosphate + Glycerone phosphate => Sedoheptulose 1,7-bisphosphate. Sedoheptulose 1,7-bisphosphate <=> Glycerone phosphate + D-Erythrose 4-phosphate (R01829, EC 4.1.2.13). Catalysed by fructose-bisphosphate aldolase, class II: fba; fructose-bisphosphate aldolase, class I: MRB56_01350.
9. From the product of step 7: D-Erythrose 4-phosphate + D-Fructose 6-phosphate <=> Sedoheptulose 7-phosphate + D-Glyceraldehyde 3-phosphate. Reaction R08575 (tal), as in step 2 of reaction sequence 4.
10. From the product of step 8: Sedoheptulose 1,7-bisphosphate => Sedoheptulose 7-phosphate. Reaction R01845. No gene is listed for this step.
11. Sedoheptulose 7-phosphate + D-Glyceraldehyde 3-phosphate <=> D-Ribose 5-phosphate + D-Xylulose 5-phosphate. Reaction R01641 (tkt, MRB56_15415, MRB56_15420), as in step 3 of reaction sequence 4.
12. D-Ribose 5-phosphate <=> D-Ribulose 5-phosphate. Reaction R01056 (rpiA, MRB56_19155), as in step 5 of reaction sequence 4.
13. From the product of step 11: D-Xylulose 5-phosphate <=> D-Ribulose 5-phosphate. Reaction R01529 (rpe), as in step 4 of reaction sequence 4.
14. D-Ribulose 5-phosphate => D-Ribulose 1,5-bisphosphate. ATP + D-Ribulose 5-phosphate <=> ADP + D-Ribulose 1,5-bisphosphate (R01523, EC 2.7.1.19). Catalysed by phosphoribulokinase: MRB56_03860.

Reaction sequence 12 (genes listed for only part of it):
1. D-Ribulose 1,5-bisphosphate => 2-Phosphoglycolate + 3-Phospho-D-glycerate. Reaction R03140. No gene is listed for this step.
2. 2-Phosphoglycolate => Glycolate. Reaction R01334. No gene is listed for this step.
3. Glycolate + Oxygen => Glyoxylate + Hydrogen peroxide. Reaction R00475. No gene is listed for this step.
4. Hydrogen peroxide => Oxygen. 2 Hydrogen peroxide <=> Oxygen + 2 H2O (R00009, EC 1.11.1.6). Catalysed by catalase: MRB56_07945, katE (MRB56_21780).
5. From the product of step 3: Glyoxylate + L-Glutamate => 2-Oxoglutarate + Glycine. Glycine + 2-Oxoglutarate <=> Glyoxylate + L-Glutamate (R00372, EC 2.6.1.44). Catalysed by alanine-glyoxylate transaminase / serine-glyoxylate transaminase / serine-pyruvate transaminase: MRB56_04690.
* Alternative to step 5: Glyoxylate => Glycine. L-Alanine + Glyoxylate <=> Pyruvate + Glycine (R00369, EC 2.6.1.44). Catalysed by alanine-glyoxylate transaminase / serine-glyoxylate transaminase / serine-pyruvate transaminase: MRB56_04690.
6. Glycine => L-Serine. 5,10-Methylenetetrahydrofolate + Glycine + H2O <=> Tetrahydrofolate + L-Serine (R00945, EC 2.1.2.1). Catalysed by glycine hydroxymethyltransferase: MRB56_18205, MRB56_18575.
7. L-Serine + Glyoxylate <=> Hydroxypyruvate + Glycine (R00588, EC 2.6.1.45). Catalysed by alanine-glyoxylate transaminase / serine-glyoxylate transaminase / serine-pyruvate transaminase: MRB56_04690.
8. Hydroxypyruvate => D-Glycerate. D-Glycerate + NAD+ <=> Hydroxypyruvate + NADH + H+ (R01388, EC 1.1.1.29). Catalysed by glycerate dehydrogenase: MRB56_11660.
9. D-Glycerate => 3-Phospho-D-glycerate. Reaction R01514. No gene is listed for this step.
10. From the product of step 7: Glycine => Ammonia. Reaction R01221 (gcvP, lpdA, gcvT, gcvH), as in step 4 of reaction sequence 7.

Reaction sequence 13 (genes listed for only part of it):
1. Phosphoenolpyruvate => Oxaloacetate. Orthophosphate + Oxaloacetate <=> H2O + Phosphoenolpyruvate + CO2 (R00345, EC 4.1.1.31). Catalysed by phosphoenolpyruvate carboxylase: ppc (MRB56_13845).
2. Oxaloacetate <=> L-Aspartate. Reaction R00355. No gene is listed for this step.
3. L-Aspartate <=> Oxaloacetate. Reaction R00355. No gene is listed for this step.
4. Oxaloacetate => Phosphoenolpyruvate. ATP + Oxaloacetate <=> ADP + Phosphoenolpyruvate + CO2 (R00341, EC 4.1.1.49). Catalysed by phosphoenolpyruvate carboxykinase (ATP): MRB56_18035.

Further reactions:
* Acetyl-CoA => Malonyl-CoA. ATP + Acetyl-CoA + HCO3- <=> ADP + Orthophosphate + Malonyl-CoA (R00742, EC 6.4.1.2). Catalysed by acetyl-CoA carboxylase, biotin carboxylase subunit: accC (MRB56_09395), MRB56_14755; acetyl-CoA carboxylase carboxyl transferase subunit alpha: MRB56_03120; acetyl-CoA carboxylase carboxyl transferase subunit beta: accD (MRB56_13430); acetyl-CoA carboxylase biotin carboxyl carrier protein: accB (MRB56_09400).
* 3-Hydroxypropionyl-CoA => Propenoyl-CoA. 3-Hydroxypropionyl-CoA <=> Propenoyl-CoA + H2O (R03045, EC 4.2.1.17). Catalysed by 3-hydroxyacyl-CoA dehydrogenase / enoyl-CoA hydratase / 3-hydroxybutyryl-CoA epimerase: MRB56_16145; 3-hydroxyacyl-CoA dehydrogenase / enoyl-CoA hydratase / 3-hydroxybutyryl-CoA epimerase / enoyl-CoA isomerase: fadB (MRB56_17000).
* Crotonoyl-CoA <=> (S)-3-Hydroxybutanoyl-CoA. (S)-3-Hydroxybutanoyl-CoA <=> Crotonoyl-CoA + H2O (R03026, EC 4.2.1.150, 4.2.1.17). Catalysed by short-chain-enoyl-CoA hydratase: MRB56_06995; 3-hydroxyacyl-CoA dehydrogenase / enoyl-CoA hydratase / 3-hydroxybutyryl-CoA epimerase: MRB56_16145; 3-hydroxyacyl-CoA dehydrogenase / enoyl-CoA hydratase / 3-hydroxybutyryl-CoA epimerase / enoyl-CoA isomerase: fadB.
* (S)-3-Hydroxybutanoyl-CoA <=> Acetoacetyl-CoA. (S)-3-Hydroxybutanoyl-CoA + NAD+ <=> Acetoacetyl-CoA + NADH + H+ (R01975, EC 1.1.1.35). Catalysed by 3-hydroxyacyl-CoA dehydrogenase / enoyl-CoA hydratase / 3-hydroxybutyryl-CoA epimerase: MRB56_16145; 3-hydroxyacyl-CoA dehydrogenase / enoyl-CoA hydratase / 3-hydroxybutyryl-CoA epimerase / enoyl-CoA isomerase: fadB.
* Acetoacetyl-CoA <=> Acetyl-CoA. 2 Acetyl-CoA <=> CoA + Acetoacetyl-CoA (R00238, EC 2.3.1.9). Catalysed by acetyl-CoA C-acetyltransferase: MRB56_01280, MRB56_14625, MRB56_16150.
* Pyruvate => Phosphoenolpyruvate. ATP + Pyruvate + H2O <=> AMP + Phosphoenolpyruvate + Orthophosphate (R00199, EC 2.7.9.2). Catalysed by pyruvate, water dikinase: ppsA (MRB56_10220).
* Acetoacetyl-CoA <=> (R)-3-Hydroxybutanoyl-CoA. (R)-3-Hydroxybutanoyl-CoA + NADP+ <=> Acetoacetyl-CoA + NADPH + H+ (R01977, EC 1.1.1.36). Catalysed by acetoacetyl-CoA reductase: phbB (MRB56_20620).
* beta-D-Glucose 6-phosphate => D-Glucono-1,5-lactone 6-phosphate. beta-D-Glucose 6-phosphate + NAD+ <=> D-Glucono-1,5-lactone 6-phosphate + NADH + H+ (R10907, EC 1.1.1.363). Catalysed by glucose-6-phosphate 1-dehydrogenase: zwf.
* (S)-Malate <=> Pyruvate. (S)-Malate + NAD+ <=> Pyruvate + CO2 + NADH + H+ (R00214, EC 1.1.1.38). Catalysed by malate dehydrogenase (oxaloacetate-decarboxylating): MRB56_02950.
* Acetate => Acetyl-CoA. ATP + Acetate + CoA <=> AMP + Diphosphate + Acetyl-CoA (R00235, EC 6.2.1.1). Catalysed by acetyl-CoA synthetase: acs (MRB56_04370), MRB56_14615.
* Formate + Tetrahydrofolate => 10-Formyltetrahydrofolate. Tetrahydrofolate + Formate + ATP <=> ADP + Orthophosphate + 10-Formyltetrahydrofolate (R00943, EC 6.3.4.3). Catalysed by formate--tetrahydrofolate ligase: MRB56_21640.
* 10-Formyltetrahydrofolate => 5,10-Methenyltetrahydrofolate. 5,10-Methenyltetrahydrofolate + H2O <=> 10-Formyltetrahydrofolate + H+ (R01655, EC 3.5.4.9). Catalysed by methylenetetrahydrofolate dehydrogenase (NADP+) / methenyltetrahydrofolate cyclohydrolase: folD (MRB56_10565).
* 5,10-Methenyltetrahydrofolate => 5,10-Methylenetetrahydrofolate. 5,10-Methylenetetrahydrofolate + NADP+ <=> 5,10-Methenyltetrahydrofolate + NADPH (R01220, EC 1.5.1.5). Catalysed by methylenetetrahydrofolate dehydrogenase (NADP+) / methenyltetrahydrofolate cyclohydrolase: folD.
* 5,10-Methylenetetrahydrofolate => 5-Methyltetrahydrofolate. 5-Methyltetrahydrofolate + NAD+ <=> 5,10-Methylenetetrahydrofolate + NADH + H+ (R07168, EC 1.5.1.54). Catalysed by methylenetetrahydrofolate reductase (NADH): metF (MRB56_01400), MRB56_21620.
* 3-Oxopropanoate => Acetyl-CoA. 3-Oxopropanoate + CoA + NAD+ <=> Acetyl-CoA + CO2 + NADH + H+ (R00705, EC 1.2.1.18, 1.2.1.27). Catalysed by malonate-semialdehyde dehydrogenase (acetylating) / methylmalonate-semialdehyde dehydrogenase: MRB56_04390, MRB56_23035.
* 3-Oxopropanoate => Acetyl-CoA. 3-Oxopropanoate + CoA + NADP+ <=> Acetyl-CoA + CO2 + NADPH + H+ (R00706, EC 1.2.1.18). Catalysed by malonate-semialdehyde dehydrogenase (acetylating) / methylmalonate-semialdehyde dehydrogenase: MRB56_04390, MRB56_23035.
* (S)-Malate <=> Pyruvate + CO2. (S)-Malate + NADP+ <=> Pyruvate + CO2 + NADPH + H+ (R00216, EC 1.1.1.40). Catalysed by malate dehydrogenase (oxaloacetate-decarboxylating)(NADP+): MRB56_03420.
* D-Ribose 5-phosphate <=> 5-Phospho-alpha-D-ribose 1-diphosphate. ATP + D-Ribose 5-phosphate <=> AMP + 5-Phospho-alpha-D-ribose 1-diphosphate (R01049, EC 2.7.6.1). Catalysed by ribose-phosphate pyrophosphokinase: MRB56_08390.
* Pyruvate => Acetyl-CoA. Pyruvate + CoA + NAD+ <=> Acetyl-CoA + CO2 + NADH + H+ (R00209, EC 1.2.1.104). Catalysed by pyruvate dehydrogenase E1 component: aceE (MRB56_04325); dihydrolipoyl dehydrogenase: lpdA; pyruvate dehydrogenase E2 component (dihydrolipoyllysine-residue acetyltransferase): aceF (MRB56_04330).
* Succinate semialdehyde <=> 4-Hydroxybutanoic acid. 4-Hydroxybutanoic acid + NAD+ <=> Succinate semialdehyde + NADH + H+ (R01644, EC 1.1.1.61). Catalysed by 4-hydroxybutyrate dehydrogenase: MRB56_13740; 4-hydroxybutyrate dehydrogenase: MRB56_10240.
* Crotonoyl-CoA => Butanoyl-CoA. Butanoyl-CoA + NAD+ <=> Crotonoyl-CoA + NADH + H+ (R01171, EC 1.3.1.44). Catalysed by enoyl-[acyl-carrier protein] reductase / trans-2-enoyl-CoA reductase (NAD+): MRB56_19275.
* (S)-3-Hydroxybutanoyl-CoA <=> Acetoacetyl-CoA. (S)-3-Hydroxybutanoyl-CoA + NADP+ <=> Acetoacetyl-CoA + NADPH + H+ (R01976, EC 1.1.1.157). Catalysed by 3-hydroxybutyryl-CoA dehydrogenase: MRB56_06990.
* 2-Oxoglutarate => Succinyl-CoA. 2-Oxoglutarate + CoA + NAD+ <=> Succinyl-CoA + CO2 + NADH + H+ (R08549, EC 1.2.1.105). Catalysed by 2-oxoglutarate dehydrogenase E1 component: MRB56_16915; dihydrolipoyl dehydrogenase: lpdA; 2-oxoglutarate dehydrogenase E2 component (dihydrolipoamide succinyltransferase): odhB.
* alpha-D-Glucose 6-phosphate <=> beta-D-Fructose 6-phosphate (R02740, EC 5.3.1.9). Catalysed by glucose-6-phosphate isomerase: pgi.
* L-Serine => Ammonia + Pyruvate. L-Serine <=> Pyruvate + Ammonia (R00220, EC 4.3.1.17, 4.3.1.19). Catalysed by L-serine dehydratase: MRB56_18690; threonine dehydratase: ilvA (MRB56_00115), eutB (MRB56_05125), MRB56_06200.
* Formate => CO2. Formate + NAD+ <=> H+ + CO2 + NADH (R00519, EC 1.17.1.9). Catalysed by formate dehydrogenase major subunit: fdhF (MRB56_21650); formate dehydrogenase iron-sulfur subunit: MRB56_21655; formate dehydrogenase subunit delta: MRB56_21645; formate dehydrogenase subunit gamma: MRB56_21660.
* D-Gluconic acid => 6-Phospho-D-gluconate. ATP + D-Gluconic acid <=> ADP + 6-Phospho-D-gluconate (R01737, EC 2.7.1.12). Catalysed by gluconokinase: MRB56_07335.
* Formaldehyde => Formate. S-Formylglutathione + H2O <=> Formate + Glutathione (R00527, EC 3.1.2.12). Catalysed by S-formylglutathione hydrolase: fghA (MRB56_18675).
* Formaldehyde => Formate. Formaldehyde + NAD+ + H2O <=> Formate + NADH + H+ (R00604, EC 1.2.1.46). Catalysed by glutathione-independent formaldehyde dehydrogenase: fdhA (MRB56_18605).
* Formaldehyde => Formate. Glutathione + Formaldehyde <=> S-(Hydroxymethyl)glutathione (R06982, EC 4.4.1.22). Catalysed by S-(hydroxymethyl)glutathione synthase: gfa (MRB56_08210).
* Formaldehyde => Formate. S-(Hydroxymethyl)glutathione + NAD+ <=> S-Formylglutathione + NADH + H+ (R06983, EC 1.1.1.284). Catalysed by S-(hydroxymethyl)glutathione dehydrogenase / alcohol dehydrogenase: MRB56_16345, MRB56_18680, MRB56_21805.
* Formaldehyde => 5,10-Methylenetetrahydromethanopterin. 5,6,7,8-Tetrahydromethanopterin + Formaldehyde <=> 5,10-Methylenetetrahydromethanopterin + H2O (R08058, EC 4.2.1.147). Catalysed by 5,6,7,8-tetrahydromethanopterin hydro-lyase: fae (MRB56_07865).
* D-Glucono-1,5-lactone => D-Gluconic acid. D-Glucono-1,5-lactone + H2O <=> D-Gluconic acid (R01519, EC 3.1.1.17). Catalysed by gluconolactonase: MRB56_04555, MRB56_17375.

Name of this pathway: Carbon metabolism - Halomonas cupida
KEGG pathway hck01200
Class: Pathway map

Modules complete in this genome:
* Serine biosynthesis, glycerate-3P => serine (M00020)
* Cysteine biosynthesis, serine => cysteine (M00021)
* Citrate cycle, first carbon oxidation, oxaloacetate => 2-oxoglutarate (M00010)
* Citrate cycle, second carbon oxidation, 2-oxoglutarate => oxaloacetate (M00011)
* Glyoxylate cycle (M00012)
* Glycolysis, core module involving three-carbon compounds (M00002)
* PRPP biosynthesis, ribose-5P => PRPP (M00005)
* Glycolysis (Embden-Meyerhof pathway), glucose => pyruvate (M00001)
* Pentose phosphate pathway, non-oxidative phase, fructose-6P => ribose-5P (M00007)
* Entner-Doudoroff pathway, glucose-6P => glyceraldehyde-3P + pyruvate (M00008)
* Citrate cycle (TCA cycle, Krebs cycle) (M00009)
* Glycine cleavage system (M00621)
* Phosphate acetyltransferase-acetate kinase pathway, acetyl-CoA => acetate (M00579)
* CAM (Crassulacean acid metabolism), dark (M00168)
* Pyruvate oxidation, pyruvate => acetyl-CoA (M00307)
* Methylcitrate cycle (M00982)
